Lipopolysaccharide Biosynthesis / Recycling in Vibrio alginolyticus RM 24 2
Subsystem of EMBL GEMs Vibrio alginolyticus RM 24 2, a genome-scale metabolic model of Vibrio alginolyticus RM 24 2. It holds 42 reactions and 33 genes.
The model file names no subsystems; reactions are grouped by the subsystem or pathway that their identifiers have in BiGG, VMH, KEGG or MetaCyc, so a group may be only a fragment of its pathway.

- ATP [cytosol] + H2O [cytosol] + KDO(2)-lipid IV(A) [periplasm] → ADP [cytosol] + H+ [cytosol] + Phosphate [cytosol] + KDO(2)-lipid IV(A) [extracellular space]. KDO(2)-lipid IV A transport via ABC system (periplasm to extracellular), encoded by WP_053309441.1 and WP_053309442.1 and WP_053309466.1 and WP_053309467.1 and WP_053309468.1.
- D-Arabinose 5-phosphate + H2O + Phosphoenolpyruvate → 3-Deoxy-D-manno-octulosonate 8-phosphate + Phosphate in the cytosol. 3-deoxy -D-manno-octulosonic -acid 8-phosphate synthase (EC 2.5.1.55), encoded by WP_053309680.1 or WP_053311913.1.
- H2O + 3-Deoxy-D-manno-octulosonate 8-phosphate → 3-Deoxy-D-manno-2-octulosonate + Phosphate in the cytosol. 3-deoxy-manno-octulosonate-8-phosphatase (EC 3.1.3.45), encoded by WP_053309465.1.
- CTP + 3-Deoxy-D-manno-2-octulosonate → CMP-3-deoxy-D-manno-octulosonate + Diphosphate in the cytosol. 3-deoxy-manno-octulosonate cytidylyltransferase (EC 2.7.7.38), encoded by WP_053309678.1 or WP_053310088.1.
- CMP-3-deoxy-D-manno-octulosonate + 2,3,2'3'-Tetrakis(beta-hydroxymyristoyl)-D-glucosaminyl-1,6-beta-D-glucosamine 1,4'-bisphosphate → CMP + H+ + KDO-lipid IV(A) in the cytosol. 3-deoxy-D-manno-octulosonic acid transferase (EC 2.4.99.12), encoded by WP_053309699.1.
- CMP-3-deoxy-D-manno-octulosonate + KDO-lipid IV(A) → CMP + H+ + KDO(2)-lipid IV(A) in the cytosol. 3-deoxy-D-manno-octulosonic acid transferase (EC 2.4.99.13), encoded by WP_053309699.1.
- Dodecanoyl-ACP (n-C12:0ACP) + KDO(2)-lipid IV(A) → Acyl carrier protein + KDO(2)-lipid IV(A) with laurate in the cytosol. Endotoxin Synthesis (lauroyl transferase) (EC 2.3.1.241), encoded by WP_053309715.1.
- (R)-3-Hydroxytetradecanoyl-[acyl-carrier protein] + UDP-N-acetyl-D-glucosamine ⇌ Acyl carrier protein + UDP-3-O-(3-hydroxytetradecanoyl)-N-acetylglucosamine in the cytosol. UDP-N-acetylglucosamine acyltransferase (EC 2.3.1.129), encoded by WP_053310929.1 or (WP_053310929.1 and WP_053311759.1).
- H2O + UDP-3-O-(3-hydroxytetradecanoyl)-N-acetylglucosamine → Acetate + UDP-3-O-(3-hydroxytetradecanoyl)-D-glucosamine in the cytosol. UDP-3-O-acetylglucosamine deacetylase (EC 3.5.1.108), encoded by WP_053310786.1.
- (R)-3-Hydroxytetradecanoyl-[acyl-carrier protein] + UDP-3-O-(3-hydroxytetradecanoyl)-D-glucosamine → Acyl carrier protein + H+ + UDP-2,3-bis(3-hydroxytetradecanoyl)glucosamine in the cytosol. UDP-3-O-(3-hydroxymyristoyl)glucosamine acyltransferase (EC 2.3.1.191), encoded by WP_053310927.1 or WP_053311024.1.
- 2,3-Bis(3-hydroxytetradecanoyl)-beta-D-glucosaminyl 1-phosphate + UDP-2,3-bis(3-hydroxytetradecanoyl)glucosamine → H+ + Lipid A Disaccharide + UDP in the cytosol. Lipid A disaccaride synthase (EC 2.4.1.182), encoded by WP_053310930.1.
- ATP + Lipid A Disaccharide → ADP + H+ + 2,3,2'3'-Tetrakis(beta-hydroxymyristoyl)-D-glucosaminyl-1,6-beta-D-glucosamine 1,4'-bisphosphate in the cytosol. Tetraacyldisaccharide 4'kinase (EC 2.7.1.130), encoded by WP_053310448.1.
- H2O + UDP-2,3-bis(3-hydroxytetradecanoyl)glucosamine → 2 H+ + 2,3-Bis(3-hydroxytetradecanoyl)-beta-D-glucosaminyl 1-phosphate + UMP in the cytosol. UDP-sugar hydrolase (EC 3.6.1.54), encoded by WP_053310063.1 or WP_053311912.1.
- KDO(2)-lipid IV(A) with laurate + Myristoyl-ACP (n-C14:0ACP) → Acyl carrier protein + KDO(2)-lipid (A) in the cytosol. Endotoxin Synthesis (myristoyl transferase) (EC 2.3.1.243), encoded by WP_053309716.1.
- ADP-L-glycero-D-manno-heptose + KDO(2)-lipid (A) → ADP + H+ + Heptosyl-kdo2-lipidA in the cytosol. Heptosyltransferase I (LPS core synthesis) (EC 2.4), no gene assigned.
- ADP-L-glycero-D-manno-heptose + Heptosyl-kdo2-lipidA → ADP + H+ + Heptosyl-heptosyl-kdo2-lipidA in the cytosol. Heptosyltransferase II (LPS core synthesis) (EC 2), encoded by WP_053309696.1.
- ATP + Heptosyl-heptosyl-kdo2-lipidA → ADP + H+ + Phospho-heptosyl-heptosyl-kdo2-lipidA in the cytosol. LPS heptose kinase I (LPS core synthesis), no gene assigned.
- ADP-L-glycero-D-manno-heptose + Phospho-heptosyl-heptosyl-kdo2-lipidA → ADP + H+ + Heptosyl-phospho-heptosyl-heptosyl-kdo2-lipidA in the cytosol. Heptosyltransferase III (LPS core synthesis), no gene assigned.
- ATP + Heptosyl-phospho-heptosyl-heptosyl-kdo2-lipidA → ADP + H+ + Phospho-heptosyl-phospho-heptosyl-heptosyl-kdo2-lipidA in the cytosol. LPS heptose kinase II (LPS core synthesis), no gene assigned.
- CMP-3-deoxy-D-manno-octulosonate + Phospho-heptosyl-phospho-heptosyl-heptosyl-kdo2-lipidA → CMP + H+ + Kdo-phospho-heptosyl-phospho-heptosyl-heptosyl-kdo2-lipidA in the cytosol. 3-deoxy-D-manno-octulosonic acid transferase III (LPS core biosynthesis), no gene assigned.
- DTDP-L-rhamnose + Kdo-phospho-heptosyl-phospho-heptosyl-heptosyl-kdo2-lipidA → DTDP + H+ + Inner core oligosaccharide lipid A (E coli) in the cytosol. Rhamnosyltransferase I (LPS core biosynthesis), no gene assigned.
- Inner core oligosaccharide lipid A (E coli) + UDPglucose → Glucosyl-inner core oligosaccharide lipid A + H+ + UDP in the cytosol. Glucosyltransferase I (LPS core synthesis), no gene assigned.
- Glucosyl-inner core oligosaccharide lipid A + UDPglucose → Galactosyl-glucosyl-inner core oligosaccharide lipid A + H+ + UDP in the cytosol. Galactosyltransferase I (LPS core synthesis), encoded by WP_053311494.1.
- Galactosyl-glucosyl-inner core oligosaccharide lipid A + UDPglucose → Glucosyl-galactosyl-glucosyl-inner core oligosaccharide lipid A + H+ + UDP in the cytosol. Glucosyltransferase II (LPS core synthesis), no gene assigned.
- Glucosyl-galactosyl-glucosyl-inner core oligosaccharide lipid A + UDPglucose → Glucosyl-glucosyl-galactosyl-glucosyl-inner core oligosaccharide lipid A + H+ + UDP in the cytosol. Glucosyltransferase III (LPS core synthesis), no gene assigned.
- ADP-L-glycero-D-manno-heptose + Glucosyl-glucosyl-galactosyl-glucosyl-inner core oligosaccharide lipid A → ADP + Core oligosaccharide lipid A + H+ in the cytosol. Heptosyltransferase IV (LPS core synthesis) (EC 2.4.1.56), no gene assigned.
- ATP [cytosol] + Core oligosaccharide lipid A [cytosol] + H2O [cytosol] → ADP [cytosol] + H+ [cytosol] + Phosphate [cytosol] + Core oligosaccharide lipid A [periplasm]. Core oligosaccharide lipid A transport via ABC system (periplasm), encoded by WP_053310090.1.
- ATP [cytosol] + H2O [cytosol] + Core oligosaccharide lipid A [periplasm] → ADP [cytosol] + H+ [cytosol] + Phosphate [cytosol] + Core oligosaccharide lipid A [extracellular space]. Core oligosaccharide lipid A transport via ABC system (periplasm to extracellular), encoded by WP_053309441.1 and WP_053309442.1 and WP_053309466.1 and WP_053309467.1 and WP_053309468.1.
- ATP [cytosol] + H2O [cytosol] + KDO(2)-lipid (A) [cytosol] → ADP [cytosol] + H+ [cytosol] + Phosphate [cytosol] + KDO(2)-lipid (A) [periplasm]. Lipid A transport via ABC system (periplasm), encoded by WP_053310090.1 or WP_053311619.1.
- ATP [cytosol] + H2O [cytosol] + KDO(2)-lipid (A) [periplasm] → ADP [cytosol] + H+ [cytosol] + Phosphate [cytosol] + KDO(2)-lipid (A) [extracellular space]. Lipid A transport via ABC system (periplasm to extracellular), encoded by WP_053309441.1 and WP_053309442.1 and WP_053309466.1 and WP_053309467.1 and WP_053309468.1.
- KDO(2)-lipid (A) + Phosphatidylethanolamine (dihexadec-9enoyl, n-C16:1) → 1,2-Diacyl-sn-glycerol (dihexadec-9-enoyl, n-C16:1) + Phosphoethanolamine KDO(2)-lipid (A) in the periplasm. Phosphoethanolamine transferase (c-C16:1), encoded by WP_053309872.1.
- ATP [cytosol] + H2O [cytosol] + Phosphoethanolamine KDO(2)-lipid (A) [periplasm] → ADP [cytosol] + H+ [cytosol] + Phosphate [cytosol] + Phosphoethanolamine KDO(2)-lipid (A) [extracellular space]. Phosphoethanolamine lipid A transport via ABC system (periplasm to extracellular), encoded by WP_053309441.1 and WP_053309442.1 and WP_053309466.1 and WP_053309467.1 and WP_053309468.1.
- KDO(2)-lipid (A) + Phosphatidylethanolamine (dioctadec-11-enoyl, n-C18:1) → 1,2-Diacyl-sn-glycerol (dioctadec-11-enoyl, n-C18:1) + Phosphoethanolamine KDO(2)-lipid (A) in the periplasm. Phosphoethanolamine transferase (c-C16:1), encoded by WP_053309872.1.
- Cis-hexadec-9-enoyl-[acyl-carrier protein] (n-C16:1) + KDO(2)-lipid IV(A) → Acyl carrier protein + KDO(2)-lipid IV(A) with palmitoleoyl in the cytosol. Endotoxin Synthesis (palmitoleoyl ACP), encoded by WP_053309715.1.
- KDO(2)-lipid IV(A) with palmitoleoyl + Myristoyl-ACP (n-C14:0ACP) → Acyl carrier protein + Cold adapted KDO(2)-lipid (A) in the cytosol. Endotoxin Synthesis (myristoyl transferase), encoded by WP_053309716.1.
- ATP [cytosol] + H2O [cytosol] + Cold adapted KDO(2)-lipid (A) [cytosol] → ADP [cytosol] + H+ [cytosol] + Phosphate [cytosol] + Cold adapted KDO(2)-lipid (A) [periplasm]. Lipid (cold) A transport via ABC system (periplasm), encoded by WP_053310090.1.
- ATP [cytosol] + H2O [cytosol] + Cold adapted KDO(2)-lipid (A) [periplasm] → ADP [cytosol] + H+ [cytosol] + Phosphate [cytosol] + Cold adapted KDO(2)-lipid (A) [extracellular space]. Cold lipid A transport via ABC system (periplasm to extracellular), encoded by WP_053309441.1 and WP_053309442.1 and WP_053309466.1 and WP_053309467.1 and WP_053309468.1.
- Sedoheptulose 7-phosphate → D-Glycero-D-manno-heptose 7-phosphate in the cytosol. Sedoheptulose 7-phosphate isomerase (EC 5.3.1.28), encoded by WP_053309805.1 or WP_053310771.1 or WP_053310955.1.
- ATP + D-Glycero-D-manno-heptose 7-phosphate → ADP + D-Glycero-D-manno-heptose 1,7-bisphosphate + H+ in the cytosol. D-glycero-D-manno-heptose 7-phosphate kinase, encoded by WP_053310752.1.
- D-Glycero-D-manno-heptose 1,7-bisphosphate + H2O → D-Glycero-D-manno-heptose 1-phosphate + Phosphate in the cytosol. D-glycero-D-manno-heptose 1,7-bisphosphate phosphatase, encoded by WP_053310459.1.
- ATP + D-Glycero-D-manno-heptose 1-phosphate + H+ → ADP-D-glycero-D-manno-heptose + Diphosphate in the cytosol. D-glycero-D-manno-hepose 1-phosphate adenyltransferase (EC 2.7.7.70), encoded by WP_053310752.1.
- ADP-D-glycero-D-manno-heptose → ADP-L-glycero-D-manno-heptose in the cytosol. ADP-D-glycero-D-manno-heptose epimerase (EC 5.1.3.20), encoded by WP_053309692.1.

Genes: WP_053309692.1, WP_053309441.1, WP_053309442.1, WP_053309466.1, WP_053309467.1, WP_053309468.1, WP_053310090.1, WP_053309715.1, WP_053309716.1, WP_053311494.1, WP_053310752.1, WP_053310459.1, WP_053309696.1, WP_053309678.1, WP_053310088.1, WP_053309465.1, WP_053309680.1, WP_053311913.1, WP_053311619.1, WP_053310930.1, WP_053309699.1, WP_053309872.1, WP_053309805.1, WP_053310771.1, WP_053310955.1, WP_053310448.1, WP_053310927.1, WP_053311024.1, WP_053310929.1, WP_053311759.1, WP_053310786.1, WP_053310063.1, WP_053311912.1